One subsystem of 679190.3 (emmamglass/bacterialvaginosis_interactions), a genome-scale metabolic model of Hoylesella buccalis ATCC 35310: 19 reactions and 22 genes.
The model file names no subsystems; reactions are grouped by the subsystem or pathway that their identifiers have in BiGG, VMH, KEGG or MetaCyc, so a group may be only a fragment of its pathway.
The model names genes by KEGG entries, such as meto:CIT02_00610. These are probably homologs, not this organism's own genes.

1. Serine Acetyltransferase, EC 2.3.1.30
   Acetyl-CoA + L-Serine <-> O-Acetyl-L-serine + CoA  (cytosol)
   Genes: meto:CIT02_00610 or bsym:CIT39_05030 or poc:NCTC13071_02062

2. Cysteine Synthase, EC 2.5.1.47, 2.5.1.65
   H2S + O-Acetyl-L-serine -> Acetate + L-Cysteine  (cytosol)
   Genes: pfla:Pflav_073950 or pdt:Prede_0975

3. CGT, EC 2.6.1.1, 2.6.1.3
   Mercaptopyruvate + L-Glutamate <-> L-Cysteine + 2-Oxoglutarate  (cytosol)
   Genes: poc:NCTC13071_01799 or poc:NCTC13071_02327

4. L-Cysteate:2-oxoglutarate aminotransferase, EC 2.6.1.1
   L-Cysteate + 2-Oxoglutarate <-> 3-Sulfopyruvate + L-Glutamate  (cytosol)
   Genes: poc:NCTC13071_01799 or poc:NCTC13071_02327

5. 3-Sulfino-L-Alanine:2-Oxoglutarate Aminotransferase, EC 2.6.1.1
   3-Sulfinoalanine + 2-Oxoglutarate <-> 3-Sulfinopyruvate + L-Glutamate  (cytosol)
   Genes: poc:NCTC13071_01799 or poc:NCTC13071_02327

6. (R)-2-hydroxyacid:NAD+ oxidoreductase, EC 1.1.1.272, 1.1.1.337
   (2R)-3-Sulfolactate + NAD <-> NADH + H+ + 3-Sulfopyruvate  (cytosol)
   Genes: peo:AS203_10025

7. L-Cysteine Hydrogen-Sulfide-Lyase (Deaminating; Pyruvate-Forming), EC 4.1.99.1, 4.4.1.1, 4.4.1.28
   H2O + L-Cysteine -> NH3 + Pyruvate + H+ + H2S  (cytosol)
   Genes: mvu:Metvu_0638 or peo:AS203_08995

8. L-Cystine L-Cysteine-Lyase (Deaminating), EC 4.4.1.1, 4.4.1.8
   L-Cystine + H2O <-> Thiocysteine + NH3 + Pyruvate  (cytosol)
   Genes: peo:AS203_08995

9. O-Acetyl-L-Homoserine:Hydrogen Sulfide S-(3-Amino-3-Carboxypropyl)Transferase, EC 2.5.1.49, 4.2.99.10
   H2S + O-Acetyl-L-homoserine -> Acetate + Homocysteine  (cytosol)
   Genes: pdt:Prede_2343

10. 5-Methyltetrahydrofolate:L-homocysteine S-methyltransferase, EC 2.1.1.13
   5-Methyltetrahydrofolate + Homocysteine <-> L-Methionine + Tetrahydrofolate  (cytosol)
   Genes: daa:AKL17_2636

11. Methionine Adenosyltransferase, EC 2.5.1.6
   L-Methionine + H2O + ATP -> Phosphate + PPi + S-Adenosyl-L-methionine + H+  (cytosol)
   Genes: peo:AS203_12145

12. DNA (cytosine-5-)-methyltransferase, EC 2.1.1.37
   S-Adenosyl-L-methionine + DNA cytosine <-> S-Adenosyl-homocysteine + DNA 5-methylcytosine + H+  (cytosol)
   Genes: ank:AnaeK_3948 or bbd:Belba_2688 or echg:FY206_05140 or gle:CJD39_08640 or fpy:FPG101_03045

13. S-Adenosyl-L-homocysteine homocysteinylribohydrolase, EC 3.2.2.9
   H2O + S-Adenosyl-homocysteine <-> S-Ribosylhomocysteine + Adenine  (cytosol)
   Genes: pfus:ADJ77_07765

14. 5'-methylthioadenosine nucleosidase, EC 3.2.2.16, 3.2.2.9
   5-Methylthioadenosine + H2O <-> 5-Methylthio-D-ribose + Adenine  (cytosol)
   Genes: pfus:ADJ77_07765

15. S-(5-deoxy-D-ribos-5-yl)-L-homocysteine homocysteine-lyase[(4S)-4,5-dihydroxypentan-2,3-dione-forming], EC 4.4.1.21
   S-Ribosylhomocysteine -> N-(3-Oxododecanoyl)homoserine lactone + Homocysteine  (cytosol)
   Genes: pmz:HMPREF0659_A7345

16. Homoserine O-Succinyltransferase, EC 2.3.1.46
   Succinyl-CoA + L-Homoserine -> O-Succinyl-L-homoserine + CoA  (cytosol)
   Genes: peo:AS203_08870

17. Acetyl-CoA:L-homoserine O-acetyltransferase, EC 2.3.1.31
   Acetyl-CoA + L-Homoserine -> O-Acetyl-L-homoserine + CoA  (cytosol)
   Genes: peo:AS203_08870

18. L-Serine hydro-lyase (deaminating), EC 4.3.1.17
   L-Serine <-> Dehydroalanine + H2O  (cytosol)
   Genes: pje:CRM71_03970

19. Beta-cystathionase, EC 4.4.1.8
   (2R)-2-azaniumyl-4-{[(2R)-2-azaniumyl-2-carboxylatoethyl]sulfanyl}butanoate + H2O -> NH3 + Pyruvate + Homocysteine  (cytosol)
   Genes: peo:AS203_08995

Subsystem: Cysteine and methionine metabolism